One subsystem of Path2Models BMID000000141274, a genome-scale metabolic model of Teredinibacter turnerae (strain ATCC 39867 / T7901): 18 reactions and 26 genes.
The model assigns no subsystems; reactions are grouped by the KEGG pathway of their KEGG reaction, so a group may be only a fragment of its pathway. Arrows are two-way because the pipeline did not curate directions.

reaction | equation | compartment | EC | gene rule | PMID
(S)-3-Hydroxybutanoyl-CoA hydro-lyase | H2O + crotonoyl-CoA(4-) <-> (S)-3-hydroxybutanoyl-CoA(4-) | intracellular | 4.2.1.-, 4.2.1.116, 4.2.1.17, 4.2.1.55 | TERTU_1620 | -
(S)-3-Hydroxybutanoyl-CoA:NAD+ oxidoreductase | H(+) + NADH(2-) + acetoacetyl-CoA(4-) <-> (S)-3-hydroxybutanoyl-CoA(4-) + NAD(+) | intracellular | 1.1.1.157, 1.1.1.211, 1.1.1.35 | TERTU_1620 | -
(S)-3-Hydroxybutanoyl-CoA 3-epimerase | (R)-3-hydroxybutanoyl-CoA(4-) <-> (S)-3-hydroxybutanoyl-CoA(4-) | intracellular | 5.1.2.3 | TERTU_1620 | -
(S)-3-Hydroxybutanoyl-CoA:NADP+ oxidoreductase | H(+) + acetoacetyl-CoA(4-) + NADPH <-> (S)-3-hydroxybutanoyl-CoA(4-) + NADP(+) | intracellular | 1.1.1.157, 1.1.1.35 | TERTU_1620 | -
Succinate-semialdehyde:NADP+ oxidoreductase | 2 H(+) + succinate(2-) + NADPH <-> 4-oxobutanoate + H2O + NADP(+) | intracellular | 1.2.1.16, 1.2.1.79 | TERTU_4004 | -
(R)-3-Hydroxybutanoyl-CoA:NADP+ oxidoreductase | H(+) + acetoacetyl-CoA(4-) + NADPH <-> (R)-3-hydroxybutanoyl-CoA(4-) + NADP(+) | intracellular | 1.1.1.36 | TERTU_2753 | -
R04254 | CoA + poly(3-hydroxybutyrate) <-> (R)-3-hydroxybutanoyl-CoA(4-) | intracellular | 2.3.1.- | TERTU_2758 | -
Succinate-semialdehyde:NAD+ oxidoreductase | 2 H(+) + NADH(2-) + succinate(2-) <-> 4-oxobutanoate + H2O + NAD(+) | intracellular | 1.2.1.16, 1.2.1.24 | TERTU_4004 | -
(R)-3-Hydroxybutanoate:NAD+ oxidoreductase | (R)-3-hydroxybutanoate + NAD(+) <-> H(+) + NADH(2-) + acetoacetate | intracellular | 1.1.1.30 | TERTU_2759 | -
Acetoacetate:CoA ligase (AMP-forming) | diphosphate(3-) + acetoacetyl-CoA(4-) + AMP <-> CoA + acetoacetate + ATP | intracellular | 6.2.1.16 | TERTU_0022 | -
butanal:NAD+ oxidoreductase (CoA-acylating) | H(+) + NADH(2-) + butanoyl-CoA <-> butanal + CoA + NAD(+) | intracellular | 1.2.1.10, 1.2.1.57 | TERTU_0505 or TERTU_1282 | -
acetyl-CoA:acetoacetyl-CoA C-acetyltransferase (thioester-hydrolysing, carboxymethyl-forming) | H(+) + CoA + (3S)-3-hydroxy-3-methylglutaryl-CoA(5-) <-> acetoacetyl-CoA(4-) + H2O + acetyl-CoA(4-) | intracellular | 2.3.3.10, 4.1.3.5 | TERTU_3251 | -
Acetyl-CoA:acetyl-CoA C-acetyltransferase | CoA + acetoacetyl-CoA(4-) <-> 2 acetyl-CoA(4-) | intracellular | 2.3.1.16, 2.3.1.9 | TERTU_3669 | -
Acetyl-CoA:formate C-acetyltransferase | CoA + pyruvate <-> acetyl-CoA(4-) + formate | intracellular | 1.97.1.4, 2.3.1.54 | TERTU_0382 or TERTU_1029 or TERTU_1030 or TERTU_2520 | -
pyruvate:ferredoxin 2-oxidoreductase (CoA-acetylating) | H(+) + CO(2) + reduced ferredoxin + acetyl-CoA(4-) <-> CoA + oxidized ferredoxin + pyruvate | intracellular | 1.2.7.-, 1.2.7.1 | TERTU_0382 or TERTU_1029 or TERTU_1030 or TERTU_2520 or TERTU_3494 | -
pyruvate:pyruvate acetaldehydetransferase (decarboxylating) | H(+) + 2 pyruvate <-> CO(2) + 2-acetyllactate | intracellular | 2.2.1.6, 4.1.3.18 | TERTU_1060 or TERTU_1061 or TERTU_3370 | -
R05118 | (R)-3-[(R)-3-hydroxybutanoyloxy]butanoate + Poly[(R)-3-hydroxybutanoate]x <-> H2O + poly(3-hydroxybutyrate) | intracellular | 3.1.1.75 | TERTU_1872 | -
Succinate:ubiquinone oxidoreductase | succinate(2-) + Ubiquinone <-> Ubiquinol + fumarate(2-) | intracellular | 1.3.5.1 | TERTU_2523 or TERTU_2524 or TERTU_2525 or TERTU_2526 or TERTU_3684 or TERTU_3685 or TERTU_3686 | -

Genes: TERTU_1620, TERTU_3669, TERTU_3251, TERTU_2759, TERTU_4004, TERTU_1060, TERTU_1061, TERTU_3370, TERTU_0382, TERTU_1029, TERTU_1030, TERTU_2520, TERTU_2753, TERTU_0022, TERTU_2758, TERTU_1872, TERTU_0505, TERTU_1282, TERTU_3494, TERTU_2523, TERTU_2524, TERTU_2525, TERTU_2526, TERTU_3684, TERTU_3685, TERTU_3686

Subsystem: Butanoate metabolism